isoleucinedegradationI in an organism or community that the file does not name
Subsystem of PlantCoreMetabolism v1.3.0 (lisa-schoenherr/BHAC_C3_C4_model), a genome-scale metabolic model of an organism or community that the file does not name. It holds 5 reactions.

- L-Isoleucine + 2-KETOGLUTARATE ⇌ L-Glutamate + 2-KETO-3-METHYL-VALERATE in the plastid. BRANCHED-CHAINAMINOTRANSFERILEU-RXN:Branched-chain amino acid aminotransferase (EC 2.6.1.42), no gene assigned.
- 2-KETOGLUTARATE + L-Isoleucine ⇌ L-Glutamate + 2-KETO-3-METHYL-VALERATE in the mitochondrion. BRANCHED-CHAINAMINOTRANSFERILEU-RXN:Branched-chain amino acid aminotransferase (EC 2.6.1.42), no gene assigned.
- CO-A + 2-KETO-3-METHYL-VALERATE + NAD → CARBON-DIOXIDE + 2-METHYL-BUTYRYL-COA + NADH in the mitochondrion. 2KETO-3METHYLVALERATE-RXN:NIL, no gene assigned.
- CPD-1083 + H2O → 2-METHYL-3-HYDROXY-BUTYRYL-COA in the mitochondrion. TIGLYLCOA-HYDROXY-RXN:Enoyl-CoA hydratase (EC 4.2.1.17), no gene assigned.
- 2-METHYL-ACETO-ACETYL-COA + CO-A → ACETYL-COA + PROPIONYL-COA in the mitochondrion. METHYLACETOACETYLCOATHIOL-RXN:Acetyl-CoA C-acyltransferase (EC 2.3.1.9), no gene assigned.